Purine metabolism in Acinetobacter baumannii strain 470.2913
Subsystem of iCN718 strain model 470.2913, a genome-scale metabolic model of Acinetobacter baumannii strain 470.2913. It holds 41 reactions and 27 genes.

reaction | equation | compartment | EC | gene rule | PMID
5'-nucleotidase (AMP) | AMP C10H12N5O7P + H2O => Adenosine + Phosphate | cytosol | 3.1.3.5 | ABAYE1047 or ABAYE1886 | -
Adenosine deaminase | Adenosine + H2O + H+ => Inosine + Ammonium | cytosol | 3.5.4.4 | ABAYE2601 or ABAYE3101 | -
5'-nucleotidase (dAMP) | DAMP C10H12N5O6P + H2O <=> Deoxyadenosine + Phosphate | cytosol | 3.1.3.5, 3.1.3.89 | ABAYE1047 or ABAYE1886 | -
Deoxyadenosine deaminase | Deoxyadenosine + H2O + H+ <=> Deoxyinosine + Ammonium | cytosol | 3.5.4.4 | ABAYE2601 or ABAYE3101 | -
Nucleoside diphosphate kinase  ATPIDP | ATP C10H12N5O13P3 + IDP C10H11N4O11P2 <=> ADP C10H12N5O10P2 + ITP C10H11N4O14P3 | cytosol | 2.7.4.6 | ABAYE3267 | -
Nucleoside triphosphate pyrophosphorylase (itp) | H2O + ITP C10H11N4O14P3 => H+ + IMP + Diphosphate | cytosol | 3.6.1.-, 3.6.1.8, 3.6.1.9 | ABAYE3179 | -
5'-nucleotidase (IMP) | H2O + IMP => Inosine + Phosphate | cytosol | 3.1.3.5, 3.1.3.99 | ABAYE1047 or ABAYE1886 | -
Nucleoside-diphosphate kinase (ATP dIDP) | ATP C10H12N5O13P3 + DIDP; 2'-deoxyinosine-5'-diphosphate(3-) <=> ADP C10H12N5O10P2 + DITP(4-) | cytosol | 2.7.4.6 | ABAYE3267 | -
Nucleoside triphosphate pyrophosphorylase (ditp) | DITP(4-) + H2O => DIMP C10H12N4O7P + H+ + Diphosphate | cytosol | 3.6.1.-, 3.6.1.66 | ABAYE3179 | -
GTP diphosphokinase | ATP C10H12N5O13P3 + GTP C10H12N5O14P3 => AMP C10H12N5O7P + Guanosine 3'-diphosphate 5'-triphosphate + H+ | cytosol | 2.7.6.5 | ABAYE3181 | -
Guanosine-3',5'-bis(diphosphate) 3'-diphosphatase | H2O + Guanosine 3',5'-bis(diphosphate) <=> GDP C10H12N5O11P2 + Diphosphate | cytosol | 3.1.7.2 | ABAYE0310 | -
Adenylate kinase | AMP C10H12N5O7P + ATP C10H12N5O13P3 <=> 2 ADP C10H12N5O10P2 | cytosol | 2.7.4.3 | ABAYE2767 | -
Ribonucleoside-diphosphate reductase (ADP) | ADP C10H12N5O10P2 + Reduced thioredoxin => DADP C10H12N5O9P2 + H2O + Oxidized thioredoxin | cytosol | 1.17.4.1 | ABAYE3065 and ABAYE3067 | -
Nucleoside-diphosphate kinase (ATP:dADP) | ATP C10H12N5O13P3 + DADP C10H12N5O9P2 <=> ADP C10H12N5O10P2 + DATP C10H12N5O12P3 | cytosol | 2.7.4.6 | ABAYE3267 | -
Guanylate kinase  GMPdATP | DATP C10H12N5O12P3 + GMP C10H12N5O8P <=> DADP C10H12N5O9P2 + GDP C10H12N5O11P2 | cytosol | 2.7.4.8 | ABAYE0312 | -
Deoxyadenylate kinase | ATP C10H12N5O13P3 + DAMP C10H12N5O6P <=> ADP C10H12N5O10P2 + DADP C10H12N5O9P2 | cytosol | 2.7.4.11, 2.7.4.13, 2.7.4.3 | ABAYE2767 | -
Nucleoside-diphosphate kinase (ATP:GDP) | ATP C10H12N5O13P3 + GDP C10H12N5O11P2 <=> ADP C10H12N5O10P2 + GTP C10H12N5O14P3 | cytosol | 2.7.4.6 | ABAYE3267 | -
Ribonucleoside-diphosphate reductase (GDP) | GDP C10H12N5O11P2 + Reduced thioredoxin => DGDP C10H12N5O10P2 + H2O + Oxidized thioredoxin | cytosol | 1.17.4.1 | ABAYE3065 and ABAYE3067 | -
Deoxyguanylate kinase (dGMP:ATP) | ATP C10H12N5O13P3 + DGMP C10H12N5O7P <=> ADP C10H12N5O10P2 + DGDP C10H12N5O10P2 | cytosol | 2.7.4.12, 2.7.4.13, 2.7.4.8 | ABAYE0312 | -
Nucleoside-diphosphate kinase (ATP:dGDP) | ATP C10H12N5O13P3 + DGDP C10H12N5O10P2 <=> ADP C10H12N5O10P2 + DGTP C10H12N5O13P3 | cytosol | 2.7.4.6 | ABAYE3267 | -
Nucleoside triphosphate tripolyhydrolase | DGTP C10H12N5O13P3 + H2O => Deoxyguanosine + Inorganic triphosphate | cytosol | 3.1.5.1 | ABAYE0911 | -
5'-nucleotidase (dGMP) | DGMP C10H12N5O7P + H2O <=> Deoxyguanosine + Phosphate | cytosol | 3.1.3.5, 3.1.3.89 | ABAYE1047 or ABAYE1886 | -
Nucleoside triphosphate pyrophosphorylase (dgtp) | DGTP C10H12N5O13P3 + H2O => DGMP C10H12N5O7P + H+ + Diphosphate | cytosol | 3.6.1.-, 3.6.1.19, 3.6.1.9 | ABAYE3179 | -
ADPribose diphosphatase | ADPribose C15H21N5O14P2 + H2O => AMP C10H12N5O7P + 2 H+ + Alpha-D-Ribose 5-phosphate | cytosol | 3.6.1.13 | ABAYE3519 | -
Phosphoribosylpyrophosphate synthetase | ATP C10H12N5O13P3 + Alpha-D-Ribose 5-phosphate <=> AMP C10H12N5O7P + H+ + 5-Phospho-alpha-D-ribose 1-diphosphate | cytosol | 2.7.6.1 | ABAYE1789 or ABAYE2981 | -
Hypoxanthine phosphoribosyltransferase (Hypoxanthine) | Hypoxanthine + 5-Phospho-alpha-D-ribose 1-diphosphate => IMP + Diphosphate | cytosol | 2.4.2.8 | ABAYE3887 | -
Xanthine phosphoribosyltransferase | 5-Phospho-alpha-D-ribose 1-diphosphate + Xanthine => Diphosphate + Xanthosine 5'-phosphate | cytosol | 2.4.2.22, 2.4.2.8 | ABAYE3887 | -
5'-nucleotidase (XMP) | H2O + Xanthosine 5'-phosphate => Phosphate + Xanthosine | cytosol | 3.1.3.5 | ABAYE1047 or ABAYE1886 | -
Adenine phosphoribosyltransferase | Adenine + 5-Phospho-alpha-D-ribose 1-diphosphate <=> AMP C10H12N5O7P + Diphosphate | cytosol | 2.4.2.7, 2.4.2.8 | ABAYE3887 | -
Ap4A hydrolase | P1,P4-Bis(5'-adenosyl) tetraphosphate + H2O => 2 ADP C10H12N5O10P2 + 2 H+ | cytosol | 3.6.1.41 | ABAYE0491 | -
Hypoxanthine dehydrogenase | H2O + Hypoxanthine + NAD+ <=> H+ + NADH + Xanthine | cytosol | 1.17.1.4 | ABAYE1114 and ABAYE1115 | -
Xanthine dehydrogenase | H2O + NAD+ + Xanthine <=> H+ + NADH + Urate C5H4N4O3 | cytosol | 1.17.1.4 | ABAYE1114 and ABAYE1115 | -
Guanine deaminase | Guanine + H2O + H+ <=> Ammonium + Xanthine | cytosol | 3.5.4.3 | ABAYE2396 or ABAYE3885 | -
Polyphosphate phosphohydrolase | Guanosine 3,5-bis(diphosphate) + H+ + Phosphate => Guanosine 3'-diphosphate 5'-triphosphate + H2O | cytosol | - | ABAYE3154 | -
Nucleoside triphosphate pyrophosphorylase (gtp) | GTP C10H12N5O14P3 + H2O => GMP C10H12N5O8P + H+ + Diphosphate | cytosol | 3.6.1.-, 3.6.1.8, 3.6.1.9 | ABAYE3179 | -
5'-nucleotidase (GMP) | GMP C10H12N5O8P + H2O => Guanosine + Phosphate | cytosol | 3.1.3.5 | ABAYE1047 or ABAYE1886 | -
Nucleoside triphosphate pyrophosphorylase (xtp) | H2O + XTP => H+ + Diphosphate + Xanthosine 5'-phosphate | cytosol | 3.6.1.-, 3.6.1.66 | ABAYE3179 | -
Phosphoribosylaminoimidazole carboxylase | 5-amino-1-(5-phospho-D-ribosyl)imidazole + CO2 <=> 5-amino-1-(5-phospho-D-ribosyl)imidazole-4-carboxylate + H+ | cytosol | 4.1.1.21 | ABAYE1027 | -
ATPB | ATP C10H12N5O13P3 => ADP C10H12N5O10P2 + Phosphate | cytosol | - | ABAYE3296 | -
ATAH_1 | Allantoate + H2O + H+ <=> (-)-Ureidoglycolate + Urea CH4N2O | cytosol | - | ABAYE2292 | -
Ureidoglycolate hydrolase | H2O + 2 H+ + (-)-Ureidoglycolate => CO2 + Glyoxylate + 2 Ammonium | cytosol | 3.5.1.116, 3.5.3.19 | ABAYE0127 | -